One subsystem of Salmonella_typhimurium_LT2_SEED_model (yw595/SEED), a genome-scale metabolic model of Salmonella enterica subsp. enterica serovar Typhimurium str. LT2: 3 reactions and 2 genes.
The model file names no subsystems; reactions are grouped by the subsystem or pathway that their identifiers have in BiGG, VMH, KEGG or MetaCyc, so a group may be only a fragment of its pathway.

1. L-Idonate:NADP oxidoreductase, EC 1.1.1.128
   NADP + L-Idonate <-> NADPH + H+ + 5-Dehydrogluconate  (cytosol)
   Genes: peg.4312

2. L-Idonate:NAD oxidoreductase, EC 1.1.1.264
   NAD + L-Idonate <-> NADH + H+ + 5-Dehydrogluconate  (cytosol)
   Genes: peg.4312

3. D-Gluconate:NADP+ 5-oxidoreductase, EC 1.1.1.69
   NADP + GLCN <-> NADPH + H+ + 5-Dehydrogluconate  (cytosol)
   Genes: peg.4311

Subsystem: L-idonate degradation